Flavonoid, isoflavonoid, and polyphenol metabolism in Escherichia coli KTE1
Subsystem of AGORA2 Escherichia coli KTE1, a genome-scale metabolic model of Escherichia coli KTE1, version 2.01. It holds 23 reactions and 21 genes.

- S-Adenosyl-L-methionine + zymosterol ⇌ S-Adenosyl-L-homocysteine + Fecosterol + H+ in the cytosol. S-Adenosyl-L-methionine:zymosterol C-methyltransferase, encoded by WAS_RS16820 or WP_000816232.1.
- S-Adenosyl-L-methionine + Cycloartenol ⇌ 24-Methylenecycloartanol + S-Adenosyl-L-homocysteine + H+ in the cytosol. S-Adenosyl-L-methionine: Cycloartenol Methyltransferase, encoded by WP_000816232.1 or WAS_RS16820.
- Protein N6,N6-dimethyl-L-lysine + S-Adenosyl-L-methionine ⇌ Protein N6,N6,N6-trimethyl-L-lysine + S-Adenosyl-L-homocysteine in the cytosol. S-Adenosyl-L-methionine:cytochrome-c-L-lysine N6-methyltransferase, encoded by WAS_RS19615.
- S-Adenosyl-L-methionine + Calmodulin L-lysine ⇌ S-Adenosyl-L-homocysteine + Calmodulin N6-methyl-L-lysine + H+ in the cytosol. S-Adenosyl-L-methionine:calmodulin-L-lysine N6-methyltransferase, encoded by WAS_RS19615.
- 16-Methoxy-2,3-dihydro-3-hydroxytabersonine + S-Adenosyl-L-methionine ⇌ S-Adenosyl-L-homocysteine + Deacetoxyvindoline + H+ in the cytosol. S-adenosyl-L-methionine:16-methoxy-2,3-dihydro-3-hydroxytabersonine N-methyltransferase, encoded by WP_000805471.1 or WAS_RS06830.
- S-Adenosyl-L-methionine + Apigenin ⇌ Acacetin + S-Adenosyl-L-homocysteine + H+ in the cytosol. S-Adenosyl-L-methionine:5,7,4-trihydroxyflavone 4-O-methyltransferase, encoded by WP_000098886.1 or WAS_RS22615.
- Caffeoyl-CoA + Pelargonidin 3,5-di-beta-D-glucoside ⇌ CoA + H+ + Pelargonidin 3-glucoside 5-caffeoylglucoside in the cytosol. hydroxycinnamoyl-CoA:anthocyanidin 3,5-diglucoside 5-O-glucoside-6-O-hydroxycinnamoyltransferase, encoded by WAS_RS11785.
- Caffeoyl-CoA + Delphinidin 3,5-diglucoside ⇌ CoA + Delphinidin 3-glucoside 5-caffoyl-glucoside + H+ in the cytosol. hydroxycinnamoyl-CoA:anthocyanidin 3,5-diglucoside 5-O-glucoside-6-O-hydroxycinnamoyltransferase, encoded by WAS_RS11785.
- 4-coumaroyl-CoA(4-) + Pelargonidin 3,5-di-beta-D-glucoside ⇌ Pelargonidin 3-O-beta-D-glucoside 5-O-(6-coumaroyl-beta-D-glucoside) + CoA in the cytosol. hydroxycinnamoyl-CoA:anthocyanidin 3,5-diglucoside 5-O-glucoside-6-O-hydroxycinnamoyltransferase, encoded by WAS_RS11785.
- 4-coumaroyl-CoA(4-) + Delphinidin 3,5-diglucoside ⇌ Delphinidin 3-O-beta-D-glucoside 5-O-(6-coumaroyl-beta-D-glucoside) + CoA in the cytosol. hydroxycinnamoyl-CoA:anthocyanidin 3,5-diglucoside 5-O-glucoside-6-O-hydroxycinnamoyltransferase, encoded by WAS_RS11785.
- Caffeoyl-CoA + Cyanin ⇌ Cyanidin 3-glucoside 5-caffeoylglucoside + CoA + H+ in the cytosol. hydroxycinnamoyl-CoA:anthocyanidin 3,5-diglucoside 5-O-glucoside-6-O-hydroxycinnamoyltransferase, encoded by WAS_RS11785.
- 4-coumaroyl-CoA(4-) + Cyanin ⇌ Cyanidin 3-O-beta-D-glucoside 5-O-(6-coumaroyl-beta-D-glucoside) + CoA in the cytosol. hydroxycinnamoyl-CoA:anthocyanidin 3,5-diglucoside 5-O-glucoside-6-O-hydroxycinnamoyltransferase, encoded by WAS_RS11785.
- Kievitone hydrate ⇌ H2O + Kievitone in the cytosol. Kievitone-hydrate hydro-lyase, encoded by WAS_RS24375.
- 4-Methylumbelliferyl acetate + H2O ⇌ Acetate + H+ + Hymecromone in the cytosol. 4-Methylumbelliferyl-acetate acylhydrolase, encoded by WAS_RS04995 or WP_000801694.1.
- anthranilate + Malonyl-CoA ⇌ CoA + N-Malonylanthranilate in the cytosol. Malonyl-CoA:anthranilate N-malonyltransferase, encoded by WP_001186656.1 or WAS_RS06685.
- NAD+ + (R)-Mandelate ⇌ Benzoylformate + H+ + NADH in the cytosol. (R)-mandelate:NAD+ 2-oxidoreductase, encoded by WAS_RS13540 or WP_001289182.1 or WP_000799946.1.
- O2 + Quercetin ⇌ 2-Protocatechoylphloroglucinolcarboxylate + carbon monoxide in the cytosol. quercetin:oxygen 2,3-oxidoreductase (decyclizing), encoded by WP_000639821.1.
- H2O + NAD+ + (R)-(+)-Citronellal ⇌ Citronellate + 2 H+ + NADH in the cytosol. (R)-(+)-Citronellal:NAD+ Oxidoreductase, encoded by WAS_RS13540 or WP_000799946.1 or WP_001289182.1.
- H2O + NAD+ + (S)-3,7-Dimethyloct-6-enal ⇌ Citronellate + 2 H+ + NADH in the cytosol. (S)-(-)-Citronellal:NAD+ Oxidoreductase, encoded by WP_000799946.1 or WP_001289182.1 or WAS_RS13540.
- NADP+ + Thiomorpholine 3-carboxylate ⇌ 3,4-Dehydrothiomorpholine-3-carboxylate + H+ + NADPH in the cytosol. thiomorpholine-3-carboxylate:NADP+ 5,6-oxidoreductase, encoded by WP_001028095.1 or WAS_RS02160.
- NAD+ + Thiomorpholine 3-carboxylate ⇌ 3,4-Dehydrothiomorpholine-3-carboxylate + H+ + NADH in the cytosol. thiomorpholine-3-carboxylate:NAD+ 5,6-oxidoreductase, encoded by WAS_RS02160 or WP_001028095.1.
- Violaxanthin ⇌ Neoxanthin in the cytosol. violaxanthin-neoxanthin isomerase (epoxide-opening), encoded by WAS_RS07505 or WAS_RS03385.
- 9-cis-Neoxanthin ⇌ 9-cis-Violaxanthin in the cytosol. violaxanthin-neoxanthin isomerase (epoxide-opening), encoded by WAS_RS07505 or WAS_RS03385.